Path2Models BMID000000141041: Fluorobenzoate degradation
Organism: Scheffersomyces stipitis (strain ATCC 58785 / CBS 6054 / NBRC 10063 / NRRL Y-11545)
2 reactions and 2 genes.
The model assigns no subsystems; reactions are grouped by the KEGG pathway of their KEGG reaction, so a group may be only a fragment of its pathway. Arrows are two-way because the pipeline did not curate directions.

1. 4-fluorocatechol:oxygen 1,2-oxidoreductase (MNXR44384_i), EC 1.13.11.1
   2 H(+) + 3-Fluoro-cis,cis-muconate <-> dioxygen + 4-Fluorocatechol  (intracellular)
   Genes: HDQ2 [PICST_52208]

2. 4-fluoromuconolactone lactonohydrolase (MNXR60665_i), EC 3.1.1.45
   H2O + 4-Fluoromuconolactone <-> 2 H(+) + maleylacetate + fluoride  (intracellular)
   Genes: DLH1 [PICST_78962]

Genes: HDQ2, DLH1